One subsystem of 135 (SBRG/bigg_models), a genome-scale metabolic model of an organism or community that the file does not name: 9 reactions and 8 genes.

1. Aminoacetone:oxygen oxidoreductase(deaminating)(flavin-containing), EC 1.4.3.21, 1.4.3.4, 1.4.3.6
   Aminoacetone + H2O + O2 → Ammonium + Methylglyoxal + Hydrogen peroxide  (cytosol)

2. Aldose reductase (methylglyoxal), EC 1.1.1, 1.1.1.-
   Methylglyoxal + H+ + NADPH → NADP+ + Acetol  (cytosol)
   Genes: ECIAI1_3161 or ECIAI1_0215 or ECIAI1_1845 or ECIAI1_3150

3. Glyoxalase III, EC 4.2.1.130
   H2O + Methylglyoxal → D-Lactate + H+  (cytosol)

4. D-Lactaldehyde:NAD+ 1-oxidoreductase, EC 1.1.1.78, 1.1.1.79
   H+ + Methylglyoxal + NADH → NAD+ + D-Lactaldehyde  (cytosol)
   Genes: ECIAI1_4154

5. Lacaldehyde reductase (R-propane-1,2-diol forming), EC 1.1.1.77
   H+ + D-Lactaldehyde + NADH ⇌ NAD+ + (R)-Propane-1,2-diol  (cytosol)

6. L-Lactaldehyde:NADP+ 1-oxidoreductase, EC 1.1.1.283, 1.2.1.49
   H+ + Methylglyoxal + NADPH → NADP+ + L-Lactaldehyde  (cytosol)

7. Lactoylglutathione lyase, EC 4.4.1.5
   Reduced glutathione + Methylglyoxal → (R)-S-Lactoylglutathione  (cytosol)
   Genes: ECIAI1_1703

8. Hydroxyacylglutathione hydrolase, EC 3.1.2.6
   (R)-S-Lactoylglutathione + H2O → Reduced glutathione + D-Lactate + H+  (cytosol)
   Genes: ECIAI1_0220

9. Methylglyoxal synthase, EC 4.2.3.3
   Dihydroxyacetone phosphate → Phosphate + Methylglyoxal  (cytosol)
   Genes: ECIAI1_1004

Genes: ECIAI1_3161, ECIAI1_0215, ECIAI1_1845, ECIAI1_3150, ECIAI1_0220, ECIAI1_4154, ECIAI1_1703, ECIAI1_1004

Subsystem: Methylglyoxal Metabolism